A KEGG organism pathway
Organism: Methanobacterium formicicum DSM1535 (Prokaryotes > Archaea > Methanobacteriota > Methanobacterium)
The steps and any description are KEGG's general ones. This genome's genes are matched to them by orthology.
Only part of this genome's gene assignments is listed here.

Reaction sequence 1
1. L-Glutamine => Carbamoyl phosphate. 2 ATP + L-Glutamine + HCO3- + H2O <=> 2 ADP + Orthophosphate + L-Glutamate + Carbamoyl phosphate (R00575, EC 6.3.5.5). Catalysed by carbamoyl-phosphate synthase large subunit: carB (DSM1535_2437); carbamoyl-phosphate synthase small subunit: carA (DSM1535_2436).
2. Carbamoyl phosphate => N-Carbamoyl-L-aspartate. Carbamoyl phosphate + L-Aspartate <=> Orthophosphate + N-Carbamoyl-L-aspartate (R01397, EC 2.1.3.2). Catalysed by aspartate carbamoyltransferase catalytic subunit: pyrB (DSM1535_1320); aspartate carbamoyltransferase regulatory subunit: pyrI (DSM1535_1679).
3. N-Carbamoyl-L-aspartate <=> (S)-Dihydroorotate. (S)-Dihydroorotate + H2O <=> N-Carbamoyl-L-aspartate (R01993, EC 3.5.2.3). Catalysed by dihydroorotase: pyrC (DSM1535_0876).
4. (S)-Dihydroorotate <=> Orotate. (S)-Dihydroorotate + NAD+ <=> Orotate + H+ + NADH (R01869, EC 1.3.1.14). Catalysed by dihydroorotate dehydrogenase electron transfer subunit: pyrK (DSM1535_0983); dihydroorotate dehydrogenase (NAD+) catalytic subunit: pyrD (DSM1535_0984).
5. Orotate + 5-Phospho-alpha-D-ribose 1-diphosphate <=> Orotidine 5'-phosphate. Orotidine 5'-phosphate + Diphosphate <=> Orotate + 5-Phospho-alpha-D-ribose 1-diphosphate (R01870, EC 2.4.2.10). Catalysed by orotate phosphoribosyltransferase: pyrE (DSM1535_0494).
6. Orotidine 5'-phosphate => UMP. Orotidine 5'-phosphate <=> UMP + CO2 (R00965, EC 4.1.1.23). Catalysed by orotidine-5'-phosphate decarboxylase: pyrF (DSM1535_2238).

Reaction sequence 2
1. UMP <=> UDP. ATP + UMP <=> ADP + UDP (R00158, EC 2.7.4.22). Catalysed by uridylate kinase: pyrH (DSM1535_0075).
2. UDP <=> UTP. ATP + UDP <=> ADP + UTP (R00156, EC 2.7.4.6). Catalysed by nucleoside-diphosphate kinase: ndk (DSM1535_0584).
3. UTP => CTP. ATP + UTP + Ammonia <=> ADP + Orthophosphate + CTP (R00571, EC 6.3.4.2). Catalysed by CTP synthase: pyrG (DSM1535_2078). Alternatively: ATP + UTP + L-Glutamine + H2O <=> ADP + Orthophosphate + CTP + L-Glutamate (R00573, EC 6.3.4.2). Catalysed by CTP synthase: pyrG.
4. CTP <=> CDP. ATP + CDP <=> ADP + CTP (R00570, EC 2.7.4.6). Catalysed by nucleoside-diphosphate kinase: ndk.

Reaction sequence 3 (genes listed for only part of it)
1. UDP => dUDP. Reaction R02018.
2. dUDP <=> dUTP. ATP + dUDP <=> ADP + dUTP (R02331, EC 2.7.4.6). Catalysed by nucleoside-diphosphate kinase: ndk.
3. dUTP => dUMP. dUTP + H2O <=> dUMP + Diphosphate (R02100, EC 3.6.1.23). Catalysed by dUTP diphosphatase: dut (DSM1535_0652).
4. dUMP => dTMP. dUMP + 5,10-Methylenetetrahydrofolate <=> Dihydrofolate + dTMP (R02101, EC 2.1.1.45). Catalysed by thymidylate synthase: thyA (DSM1535_2391).
5. dTMP => dTDP. ATP + dTMP <=> ADP + dTDP (R02094, EC 2.7.4.9). Catalysed by dTMP kinase: tmk (DSM1535_0679), DSM1535_0681.
6. dTDP <=> dTTP. ATP + dTDP <=> ADP + dTTP (R02093, EC 2.7.4.6). Catalysed by nucleoside-diphosphate kinase: ndk.

Further reactions
* Uracil => UMP. UMP + Diphosphate <=> Uracil + 5-Phospho-alpha-D-ribose 1-diphosphate (R00966, EC 2.4.2.9). Catalysed by uracil phosphoribosyltransferase: upp (DSM1535_0866).
* UMP => Uridine. UMP + H2O <=> Uridine + Orthophosphate (R00963, EC 3.1.3.5). Catalysed by 5'/3'-nucleotidase: surE (DSM1535_1339).
* dUMP => dUDP. ATP + dUMP <=> ADP + dUDP (R02098, EC 2.7.4.9). Catalysed by dTMP kinase: tmk, DSM1535_0681.
* dUMP => Deoxyuridine. dUMP + H2O <=> Deoxyuridine + Orthophosphate (R02102, EC 3.1.3.5). Catalysed by 5'/3'-nucleotidase: surE.
* dTMP => Thymidine. dTMP + H2O <=> Thymidine + Orthophosphate (R01569, EC 3.1.3.5). Catalysed by 5'/3'-nucleotidase: surE.
* UTP => dUTP. UTP + Formate <=> dUTP + CO2 + H2O (R11635, EC 1.1.98.6). Catalysed by ribonucleoside-triphosphate reductase (formate): DSM1535_1468.
* Cytosine => Uracil. Cytosine + H2O <=> Uracil + Ammonia (R00974, EC 3.5.4.1). Catalysed by cytosine/creatinine deaminase: serA1 (DSM1535_0046), DSM1535_1475.
* Cytidine => CMP. ATP + Cytidine <=> ADP + CMP (R00513, EC 2.7.1.213). Catalysed by nucleoside kinase: DSM1535_1480.
* CMP => Cytidine. CMP + H2O <=> Cytidine + Orthophosphate (R00511, EC 3.1.3.5). Catalysed by 5'/3'-nucleotidase: surE.
* CMP <=> CDP. ATP + CMP <=> ADP + CDP (R00512, EC 2.7.4.25). Catalysed by CMP/dCMP kinase: DSM1535_0307.
* dCDP <=> dCTP. ATP + dCDP <=> ADP + dCTP (R02326, EC 2.7.4.6). Catalysed by nucleoside-diphosphate kinase: ndk.
* dCMP => Deoxycytidine. dCMP + H2O <=> Deoxycytidine + Orthophosphate (R01664, EC 3.1.3.5). Catalysed by 5'/3'-nucleotidase: surE.
* dCMP <=> dCDP. ATP + dCMP <=> ADP + dCDP (R01665, EC 2.7.4.25). Catalysed by CMP/dCMP kinase: DSM1535_0307.
* 2'-Deoxy-5-hydroxymethylcytidine-5'-diphosphate => 2'-Deoxy-5-hydroxymethylcytidine-5'-triphosphate. 2'-Deoxy-5-hydroxymethylcytidine-5'-diphosphate + ATP <=> 2'-Deoxy-5-hydroxymethylcytidine-5'-triphosphate + ADP (R00139, EC 2.7.4.6). Catalysed by nucleoside-diphosphate kinase: ndk.
* dCTP => dUTP. dCTP + H2O <=> dUTP + Ammonia (R02325, EC 3.5.4.13). Catalysed by dCTP deaminase: dcd (DSM1535_0525).
* CTP => dCTP. CTP + Formate <=> dCTP + CO2 + H2O (R11636, EC 1.1.98.6). Catalysed by ribonucleoside-triphosphate reductase (formate): DSM1535_1468.
* 5-Methylcytosine => Thymine. 5-Methylcytosine + H2O <=> Thymine + Ammonia (R01411, EC 3.5.4.1). Catalysed by cytosine/creatinine deaminase: serA1, DSM1535_1475.
* 3'-UMP => Uridine. 3'-UMP + H2O <=> Uridine + Orthophosphate (R01877, EC 3.1.3.6). Catalysed by 5'/3'-nucleotidase: surE.
* 3'-CMP => Cytidine. 3'-CMP + H2O <=> Cytidine + Orthophosphate (R02370, EC 3.1.3.6). Catalysed by 5'/3'-nucleotidase: surE.

Name of this pathway: Pyrimidine metabolism - Methanobacterium formicicum DSM1535
KEGG pathway mfi00240
Class: Metabolism > Nucleotide metabolism

Modules complete in this genome
* De novo pyrimidine biosynthesis, glutamine (+ PRPP) => UMP (M00051)
* Pyrimidine ribonucleotide biosynthesis, UMP => UDP/UTP,CDP/CTP (M00052)
